Sphingomonas sp. Leaf257 (dtriadis/ModelSEEDpy): Amino sugar and nucleotide sugar metabolism
Organism: Sphingomonas sp. Leaf257
11 reactions and 10 genes.
The model file names no subsystems; reactions are grouped by the subsystem or pathway that their identifiers have in BiGG, VMH, KEGG or MetaCyc, so a group may be only a fragment of its pathway.

- H2O + N-Acetyl-D-glucosamine 6-phosphate <=> Acetate + D-Glucosamine phosphate in the cytosol. N-Acetyl-D-glucosamine-6-phosphate amidohydrolase (EC 3.5.1.25), encoded by ASF14_RS17845.
- H2O + D-Glucosamine phosphate => NH3 + D-fructose-6-phosphate in the cytosol. D-glucosamine-6-phosphate aminohydrolase (ketol isomerizing) (EC 3.5.99.6), encoded by ASF14_RS17850.
- D-Glucosamine1-phosphate <=> D-Glucosamine phosphate in the cytosol. D-Glucosamine 1-phosphate 1,6-phosphomutase (EC 5.4.2.10), encoded by ASF14_RS04155.
- NADP + UDP-MurNAc <=> NADPH + H+ + UDP-N-acetylglucosamine enolpyruvate in the cytosol. UDP-N-acetylmuramate:NADP+ oxidoreductase (EC 1.1.1.158, 1.3.1.98), encoded by ASF14_RS08885.
- H2O + Chitobiose => 2 N-Acetyl-D-glucosamine in the cytosol. chitobiose N-acetylglucosaminohydrolase (EC 3.2.1.52), encoded by ASF14_RS08830 or ASF14_RS09435.
- Acetyl-CoA + D-Glucosamine1-phosphate => CoA + H+ + N-Acetyl-D-glucosamine1-phosphate in the cytosol. Acetyl-CoA:D-glucosamine-1-phosphate N-acetyltransferase (EC 2.3.1.157), encoded by ASF14_RS11710 and ASF14_RS11710.
- UTP + N-Acetyl-D-glucosamine1-phosphate => PPi + UDP-N-acetylglucosamine in the cytosol. UTP:N-acetyl-alpha-D-glucosamine-1-phosphate uridylyltransferase (EC 2.7.7.23), encoded by ASF14_RS11710 and ASF14_RS11710.
- H2O + UDP-N-acetylglucosamine => UDP + N-Acetyl-D-mannosamine in the cytosol. UDP-N-acetyl-D-glucosamine 2-epimerase (EC 3.2.1.183, 5.1.3.14), encoded by ASF14_RS00275.
- UDP-N-acetylglucosamine <=> UDP-N-acetyl-D-mannosamine in the cytosol. UDP-N-acetyl-D-glucosamine 2-epimerase (EC 5.1.3.14), encoded by ASF14_RS00275.
- H2O + 2 NAD + UDP-N-acetyl-D-mannosamine <=> 2 NADH + 3 H+ + UDP-N-acetyl-D-mannosaminouronate in the cytosol. UDP-N-acetyl-D-mannosamine:NAD+ 1-oxidoreductase (EC 1.1.1.-, 1.1.1.336), encoded by ASF14_RS00280.
- UDP-N-acetylglucosamine + Phosphoenolpyruvate => Phosphate + UDP-N-acetylglucosamine enolpyruvate in the cytosol. Phosphoenolpyruvate:UDP-N-acetyl-D-glucosamine 1-carboxyvinyl-transferase (EC 2.5.1.7), encoded by ASF14_RS18545.

Genes: ASF14_RS00275, ASF14_RS17845, ASF14_RS00280, ASF14_RS17850, ASF14_RS08885, ASF14_RS18545, ASF14_RS08830, ASF14_RS09435, ASF14_RS11710, ASF14_RS04155